One subsystem of Path2Models BMID000000140674, a genome-scale metabolic model of Methanospirillum hungatei JF-1 (strain ATCC 27890 / DSM 864 / NBRC 100397 / JF-1): 46 reactions and 149 genes.
The model assigns no subsystems; reactions are grouped by the KEGG pathway of their KEGG reaction, so a group may be only a fragment of its pathway. Arrows are two-way because the pipeline did not curate directions.

- D-fructofuranose 1,6-bisphosphate(4-) <-> D-glyceraldehyde 3-phosphate + glycerone phosphate in the intracellular. D-fructose-1,6-bisphosphate D-glyceraldehyde-3-phosphate-lyase (glycerone-phosphate-forming) (EC 4.1.2.13), encoded by MHUN_RS05410 or MHUN_RS05415 or MHUN_RS07665 or MetaCyc_GH0L_1054_MONOMER or MetaCyc_GH0L_1055_MONOMER or MetaCyc_GH0L_1486_MONOMER.
- H(+) + D-fructofuranose 1,6-bisphosphate(4-) + ADP <-> ATP + beta-D-fructofuranose 6-phosphate(2-) in the intracellular. ATP:D-fructose-6-phosphate 1-phosphotransferase (EC 2.7.1.11), encoded by pfkA or MHUN_RS07660 or MHUN_RS06335 or MetaCyc_GH0L_566_MONOMER or MetaCyc_GH0L_1485_MONOMER.
- H2O + D-fructofuranose 1,6-bisphosphate(4-) <-> beta-D-fructofuranose 6-phosphate(2-) + phosphate in the intracellular. D-Fructose-1,6-bisphosphate 1-phosphohydrolase (EC 3.1.3.11), encoded by MHUN_RS06335 or pfkA or MHUN_RS07660 or MetaCyc_GH0L_1233_MONOMER.
- beta-D-fructofuranose 6-phosphate(2-) <-> D-arabino-hex-3-ulose 6-phosphate(2-) in the intracellular. D-arabino-hex-3-ulose-6-phosphate isomerase (EC 5.3.1.27), encoded by hxlA or hxlB.
- D-ribulose 5-phosphate(2-) + formaldehyde <-> D-arabino-hex-3-ulose 6-phosphate(2-) in the intracellular. D-arabino-hex-3-ulose-6-phosphate formaldehyde-lyase (D-ribulose-5-phosphate-forming) (EC 4.1.2.-, 4.1.2.43), encoded by hxlA or MHUN_RS08510 or MetaCyc_GH0L_661_MONOMER or MetaCyc_GH0L_1650_MONOMER.
- H(+) + oxaloacetate + phosphate <-> CO(2) + H2O + phosphoenolpyruvate in the intracellular. phosphate:oxaloacetate carboxy-lyase (adding phosphate;phosphoenolpyruvate-forming) (EC 4.1.1.31), encoded by ppcA.
- H(+) + CO(2) + reduced ferredoxin + acetyl-CoA(4-) <-> CoA + oxidized ferredoxin + pyruvate in the intracellular. pyruvate:ferredoxin 2-oxidoreductase (CoA-acetylating) (EC 1.2.7.-, 1.2.7.1), encoded by MHUN_RS02340 or MHUN_RS02345 or MHUN_RS02350 or MHUN_RS02355 or MHUN_RS19240 or MHUN_RS12465 or porA or MHUN_RS12475 or MHUN_RS13750.
- CO(2) + reduced ferredoxin <-> oxidized ferredoxin + H2O + carbon monoxide(1+) in the intracellular. carbon-monoxide,water:ferredoxin oxidoreductase (EC 1.2.7.4), encoded by MHUN_RS06685 or cooS or cdhB or cdhA.
- H(+) + acetyl-CoA(4-) + 5,6,7,8-tetrahydromethanopterin(3-) <-> CoA + 5-methyl-5,6,7,8-tetrahydromethanopterin + carbon monoxide(1+) in the intracellular. carbon monoxide dehydrogenase/acetyl-CoA synthase (CODH/ACS) (EC 1.2.7.4, 1.2.99.2, 2.1.1.245, 2.3.1.-, 2.3.1.169), encoded by acsC or cdhD or cdhC or cdhB or cdhA or MHUN_RS06685 or cooS.
- H(+) + reduced coenzyme F420 + 5,10-methylenetetrahydromethanopterin(3-) <-> H(+) + 5-methyl-5,6,7,8-tetrahydromethanopterin + coenzyme gamma-F420-2(4-) in the intracellular. 5,10-Methylenetetrahydromethanopterin:coenzyme-F420 oxidoreductase (EC 1.5.99.11), encoded by MHUN_RS11735.
- 5,6,7,8-tetrahydromethanopterin(3-) + methyl-CoM(1-) <-> 5-methyl-5,6,7,8-tetrahydromethanopterin + coenzyme M in the intracellular. 5-Methyl-5,6,7,8-tetrahydromethanopterin:2-mercaptoethanesulfonate 2-methyltransferas (EC 2.1.1.86), encoded by mtrE or mtrD or mtrC or mtrB or mtrA or MHUN_RS11280 or mtrA or mtrH or MetaCyc_GH0L_2193_MONOMER or MetaCyc_GH0L_2190_MONOMER or MetaCyc_GH0L_2191_MONOMER or MetaCyc_GH0L_2192_MONOMER or MetaCyc_GH0L_2194_MONOMER or MetaCyc_GH0L_2195_MONOMER or MetaCyc_GH0L_2196_MONOMER or MetaCyc_GH0L_2197_MONOMER.
- methanophenazine + coenzyme M + Coenzyme B <-> CoM-S-S-CoB(4-) + dihydromethanophenazine in the intracellular. Coenzyme B:coenzyme M:methanophenazine oxidoreductase (EC 1.8.98.1), encoded by hdrC or hdrB or MHUN_RS09590.
- methyl-CoM(1-) + Coenzyme B <-> CoM-S-S-CoB(4-) + methane in the intracellular. 2-(Methylthio)ethanesulfonate:N-(7-thioheptanoyl)-3-O-phosphothreonine S-(2-sulfoethyl)thiotransferase (EC 2.8.4.1), encoded by mcrB or mcrD or mcrC or mcrG or mcrA or atwA.
- H(+) + reduced coenzyme F420 + 5,10-(methanylylidene)tetrahydromethanopterin(2-) <-> 2 H(+) + coenzyme gamma-F420-2(4-) + 5,10-methylenetetrahydromethanopterin(3-) in the intracellular. 5,10-Methylenetetrahydromethanopterin:coenzyme-F420 oxidoreductase (EC 1.12.98.2, 1.5.99.9), encoded by MHUN_RS11725.
- H2O + 5,10-methylenetetrahydromethanopterin(3-) <-> formaldehyde + 5,6,7,8-tetrahydromethanopterin(3-) in the intracellular. R08058 (EC 4.3.-.-), encoded by MHUN_RS08510 or MetaCyc_GH0L_1650_MONOMER.
- H(+) + NADH(2-) + formaldehyde <-> methanol + NAD(+) in the intracellular. methanol:NAD+ oxidoreductase (EC 1.1.1.244), encoded by katG.
- hydrogen peroxide + formaldehyde <-> methanol + dioxygen in the intracellular. Methanol:oxygen oxidereductase (EC 1.1.3.13), encoded by katG.
- 2 H(+) + 2 ferrocytochrome c + formaldehyde <-> methanol + 2 ferricytochrome c in the intracellular. methanol:ferricytochrome-c oxidoreductase (EC 1.1.2.7), encoded by katG.
- H(+) + NADH(2-) + oxaloacetate <-> NAD(+) + (S)-malate in the intracellular. (S)-malate:NAD+ oxidoreductase (EC 1.1.1.299, 1.1.1.37, 1.1.1.38), encoded by MHUN_RS06060 or MHUN_RS12195 or MetaCyc_GH0L_2374_MONOMER.
- H(+) + NADH(2-) + 3-phospho-hydroxypyruvate <-> 3-phospho-D-glycerate + NAD(+) in the intracellular. 3-Phospho-D-glycerate:NAD+ 2-oxidoreductase (EC 1.1.1.95), encoded by serA or MetaCyc_GH0L_3108_MONOMER.
- 3-phospho-D-glycerate <-> 2-phospho-D-glycerate in the intracellular. 2-Phospho-D-glycerate 2,3-phosphomutase (EC 5.4.2.1, 5.4.2.4), encoded by MHUN_RS02325 or gpmA or MetaCyc_GH0L_455_MONOMER or MetaCyc_GH0L_2352_MONOMER.
- H2O + phosphoenolpyruvate <-> 2-phospho-D-glycerate in the intracellular. 2-phospho-D-glycerate hydro-lyase (phosphoenolpyruvate-forming) (EC 4.2.1.11), encoded by eno or eno or eno or MetaCyc_GH0L_1037_MONOMER or MetaCyc_GH0L_1122_MONOMER or MetaCyc_GH0L_2936_MONOMER.
- formate + NAD(+) <-> NADH(2-) + CO(2) in the intracellular. Formate:NAD+ oxidoreductase (EC 1.2.1.2), encoded by fdhF or MHUN_RS09465 or fdhF or MHUN_RS10485 or fdhF or MHUN_RS10495 or fdhF or MetaCyc_GH0L_1835_MONOMER or MetaCyc_GH0L_1855_MONOMER or MetaCyc_GH0L_2045_MONOMER or MetaCyc_GH0L_2043_MONOMER.
- H(+) + 3-sulfonatopyruvate(2-) <-> CO(2) + sulfoacetaldehyde in the intracellular. sulfopyruvate carboxy-lyase (EC 4.1.1.79), encoded by comE.
- 4 H(+) + methanofuranate(4-) + CO(2) + AH2 <-> N-formylmethanofuran(5-) + H2O + an oxidized electron acceptor in the intracellular. Formylmethanofuran:(acceptor) oxidoreductase (EC 1.2.99.5), encoded by MHUN_RS01290 or MHUN_RS06985 or Mhun_1834 or MHUN_RS09575 or MHUN_RS10235 or MHUN_RS10280 or MHUN_RS10285 or MHUN_RS10290 or MHUN_RS10295 or MHUN_RS10305 or MHUN_RS10315 or MHUN_RS10320 or MHUN_RS10325 or MHUN_RS10330 or MHUN_RS10405 or MHUN_RS10945 or MHUN_RS10965 or MetaCyc_GH0L_258_MONOMER or MetaCyc_GH0L_1357_MONOMER or MetaCyc_GH0L_2007_MONOMER or MetaCyc_GH0L_2010_MONOMER or MetaCyc_GH0L_2026_MONOMER or MetaCyc_GH0L_2130_MONOMER or MetaCyc_GH0L_2003_MONOMER or MetaCyc_GH0L_2012_MONOMER or MetaCyc_GH0L_2134_MONOMER.
- H(+) + N-formylmethanofuran(5-) + 5,6,7,8-tetrahydromethanopterin(3-) <-> methanofuranate(4-) + N(5)-formyl-5,6,7,8-tetrahydromethanopterin(3-) in the intracellular. Formylmethanofuran:5,6,7,8-tetrahydromethanopterin 5-formyltransferase (EC 2.3.1.101), encoded by fhcD or MetaCyc_GH0L_1830_MONOMER.
- N-formylmethanofuran(5-) + H2O <-> methanofuranate(4-) + formate in the intracellular. R08060 (EC 1.2.99.5), encoded by MHUN_RS01290 or MHUN_RS06985 or Mhun_1834 or MHUN_RS09575 or MHUN_RS10235 or MHUN_RS10280 or MHUN_RS10285 or MHUN_RS10290 or MHUN_RS10295 or MHUN_RS10305 or MHUN_RS10315 or MHUN_RS10320 or MHUN_RS10325 or MHUN_RS10330 or MHUN_RS10405 or MHUN_RS10945 or MHUN_RS10965.
- formate + NADP(+) <-> CO(2) + NADPH in the intracellular. formate:NADP+ oxidoreductase (EC 1.2.1.2, 1.2.1.43), encoded by fdhF or MHUN_RS09465 or fdhF or MHUN_RS10485 or fdhF or MHUN_RS10495 or fdhF or MetaCyc_GH0L_1835_MONOMER or MetaCyc_GH0L_1855_MONOMER or MetaCyc_GH0L_2045_MONOMER.
- H2O + 5,10-(methanylylidene)tetrahydromethanopterin(2-) <-> H(+) + N(5)-formyl-5,6,7,8-tetrahydromethanopterin(3-) in the intracellular. 5,10-Methenyltetrahydromethanopterin 10-hydrolase (decyclizing) (EC 3.5.4.27), encoded by mch or mch or MetaCyc_GH0L_452_MONOMER or MetaCyc_GH0L_2416_MONOMER.
- H2O + glycine + 5,10-methylenetetrahydromethanopterin(3-) <-> L-serine + 5,6,7,8-tetrahydromethanopterin(3-) in the intracellular. 5,10-methylenetetrahydromethanopterin:glycine hydroxymethyltransferase (EC 2.1.2.-, 2.1.2.1), encoded by glyA.
- L-serine + glyoxylate <-> glycine + 3-hydroxypyruvate in the intracellular. L-Serine:glyoxylate aminotransferase (EC 2.6.1.45), encoded by MHUN_RS12890 or glyA or MetaCyc_GH0L_2508_MONOMER.
- (6R)-5,10-methylenetetrahydrofolate + H2O + glycine <-> L-serine + (6S)-5,6,7,8-tetrahydrofolate in the intracellular. 5,10-Methylenetetrahydrofolate:glycine hydroxymethyltransferase (EC 2.1.2.1), encoded by glyA or MetaCyc_GH0L_23_MONOMER.
- H2O + O-phospho-L-serine <-> L-serine + phosphate in the intracellular. O-phospho-L-serine phosphohydrolase (EC 3.1.3.2, 3.1.3.26, 3.1.3.3, 3.1.3.8), encoded by MetaCyc_GH0L_960_MONOMER.
- NADPH + 5,10-(methanylylidene)tetrahydromethanopterin(2-) <-> NADP(+) + 5,10-methylenetetrahydromethanopterin(3-) in the intracellular. R08059 (EC 1.5.1.-), encoded by MHUN_RS11725.
- H(+) + 5,10-methylenetetrahydromethanopterin(3-) <-> 5,10-(methanylylidene)tetrahydromethanopterin(2-) + H2 in the intracellular. hydrogen:N5,N10-methenyltetraydromethanopterin oxidoreductase (EC 1.12.98.2, 1.5.99.9), no gene assigned.
- H(+) + reduced coenzyme F420 <-> H(+) + coenzyme gamma-F420-2(4-) + H2 in the intracellular. Hydrogen:Coenzyme F420 oxidoreductase (EC 1.12.98.1), encoded by MHUN_RS04100 or frhB or frhG or frhD or frhA or MetaCyc_GH0L_799_MONOMER or MetaCyc_GH0L_1836_MONOMER or MetaCyc_GH0L_1854_MONOMER or MetaCyc_GH0L_2042_MONOMER or MetaCyc_GH0L_2044_MONOMER or MetaCyc_GH0L_3294_MONOMER or MetaCyc_GH0L_2357_MONOMER or MetaCyc_GH0L_2358_MONOMER.
- H(+) + coenzyme F420-1(3-) + GTP + L-glutamate <-> H(+) + GDP(2-) + coenzyme gamma-F420-2(4-) + phosphate in the intracellular. L-glutamate:coenzyme F420-1 ligase (GDP-forming) (EC 6.3.2.34), encoded by MHUN_RS04450.
- H(+) + F420-0(2-) + GTP + L-glutamate <-> H(+) + coenzyme F420-1(3-) + GDP(2-) + phosphate in the intracellular. L-glutamate:coenzyme F420-0 ligase (GDP-forming) (EC 6.3.2.31), encoded by MHUN_RS04450.
- H2O + pyruvate + ATP <-> 2 H(+) + AMP + phosphoenolpyruvate + phosphate in the intracellular. ATP:pyruvate,water phosphotransferase (EC 2.7.9.2), encoded by ppsA or pyk or MetaCyc_GH0L_2650_MONOMER.
- H(+) + GMP(3-) + F420-0(2-) <-> 7,8-didemethyl-8-hydroxy-5-deazariboflavin + L-lactyl-2-diphospho-5'-guanosine in the intracellular. (2S)-lactyl-2-diphospho-5'-guanosine:7,8-didemethyl-8-hydroxy-5-deazariboflavin lactylphosphotransferase (EC 2.7.8.28), encoded by cofD or MetaCyc_GH0L_2477_MONOMER.
- 3 H(+) + NH4(+) + 7,8-didemethyl-8-hydroxy-5-deazariboflavin + oxalate(2-) + 2 5'-deoxyadenosine + 2 L-methionine zwitterion <-> H(+) + 3-(4-hydroxyphenyl)pyruvate + 2 S-adenosyl-L-methionine + H2O + 5-amino-6-(D-ribitylamino)uracil in the intracellular. 4-hydroxyphenylpyruvate:5-amino-6-(D-ribitylamino)uracil 4-hydroxybenzyltransferase (EC 2.5.1.77), encoded by cofG or MetaCyc_GH0L_1281_MONOMER.
- H(+) + (2S)-2-phospholactate + GTP <-> diphosphate(3-) + L-lactyl-2-diphospho-5'-guanosine in the intracellular. GTP:2-phospho-L-lactate guanylyltransferase (EC 2.7.7.68), encoded by cofC or MetaCyc_GH0L_1282_MONOMER.
- diphosphate(3-) + AMP + acetyl-CoA(4-) <-> CoA + acetate + ATP in the intracellular. Acetate:CoA ligase (AMP-forming) (EC 6.2.1.1), encoded by acs or acs or MHUN_RS03105 or acs or MHUN_RS12455 or MetaCyc_GH0L_360_MONOMER or MetaCyc_GH0L_577_MONOMER or MetaCyc_GH0L_704_MONOMER or MetaCyc_GH0L_1743_MONOMER.
- acetyl phosphate(2-) + ADP <-> acetate + ATP in the intracellular. ATP:acetate phosphotransferase (EC 2.7.2.1, 2.7.2.15), no gene assigned.
- CoA + acetyl phosphate(2-) <-> acetyl-CoA(4-) + phosphate in the intracellular. acetyl-CoA:phosphate acetyltransferase (EC 2.3.1.8), no gene assigned.
- 2-oxoglutarate + O-phospho-L-serine <-> 3-phospho-hydroxypyruvate + L-glutamate in the intracellular. 3-Phosphoserine:2-oxoglutarate aminotransferase (EC 2.6.1.52), no gene assigned.

Genes: MHUN_RS05410, MHUN_RS05415, MHUN_RS07665, MetaCyc_GH0L_1054_MONOMER, MetaCyc_GH0L_1055_MONOMER, MetaCyc_GH0L_1486_MONOMER, eno, MetaCyc_GH0L_1037_MONOMER, MetaCyc_GH0L_1122_MONOMER, MetaCyc_GH0L_2936_MONOMER, MHUN_RS02325, gpmA, MetaCyc_GH0L_455_MONOMER, MetaCyc_GH0L_2352_MONOMER, pfkA, MHUN_RS07660, MHUN_RS06335, MetaCyc_GH0L_566_MONOMER, MetaCyc_GH0L_1485_MONOMER, MetaCyc_GH0L_1233_MONOMER, MHUN_RS02340, MHUN_RS02345, MHUN_RS02350, MHUN_RS02355, MHUN_RS19240, MHUN_RS12465, porA, MHUN_RS12475, MHUN_RS13750, acs, MHUN_RS03105, MHUN_RS12455, MetaCyc_GH0L_360_MONOMER, MetaCyc_GH0L_577_MONOMER, MetaCyc_GH0L_704_MONOMER, MetaCyc_GH0L_1743_MONOMER, MHUN_RS06060, MHUN_RS12195, MetaCyc_GH0L_2374_MONOMER, hxlA, MHUN_RS08510, MetaCyc_GH0L_661_MONOMER, MetaCyc_GH0L_1650_MONOMER, hxlB, MHUN_RS12890, glyA, MetaCyc_GH0L_2508_MONOMER, serA, MetaCyc_GH0L_3108_MONOMER, MetaCyc_GH0L_23_MONOMER, ppcA, ppsA, pyk, MetaCyc_GH0L_2650_MONOMER, fdhF, MHUN_RS09465, MHUN_RS10485, MHUN_RS10495, MetaCyc_GH0L_1835_MONOMER, MetaCyc_GH0L_1855_MONOMER, MetaCyc_GH0L_2045_MONOMER, MetaCyc_GH0L_2043_MONOMER, MHUN_RS06685, cooS, cdhB, cdhA, MHUN_RS11725, mch, MetaCyc_GH0L_452_MONOMER, MetaCyc_GH0L_2416_MONOMER, fhcD, MetaCyc_GH0L_1830_MONOMER, MHUN_RS01290, MHUN_RS06985, Mhun_1834, MHUN_RS09575, MHUN_RS10235, MHUN_RS10280, MHUN_RS10285, MHUN_RS10290, MHUN_RS10295, MHUN_RS10305, MHUN_RS10315, MHUN_RS10320, MHUN_RS10325, MHUN_RS10330, MHUN_RS10405, MHUN_RS10945, MHUN_RS10965, MHUN_RS11735, MHUN_RS04100, frhB, frhG, frhD, frhA, MetaCyc_GH0L_799_MONOMER, MetaCyc_GH0L_1836_MONOMER, MetaCyc_GH0L_1854_MONOMER, MetaCyc_GH0L_2042_MONOMER, MetaCyc_GH0L_2044_MONOMER, MetaCyc_GH0L_3294_MONOMER, MetaCyc_GH0L_2357_MONOMER, MetaCyc_GH0L_2358_MONOMER, acsC, cdhD, cdhC, mcrB, mcrD, mcrC, mcrG, mcrA, atwA, mtrE, mtrD, mtrC, mtrB, mtrA, MHUN_RS11280, mtrH, MetaCyc_GH0L_2193_MONOMER, MetaCyc_GH0L_2190_MONOMER, MetaCyc_GH0L_2191_MONOMER, MetaCyc_GH0L_2192_MONOMER, MetaCyc_GH0L_2194_MONOMER, MetaCyc_GH0L_2195_MONOMER, MetaCyc_GH0L_2196_MONOMER, MetaCyc_GH0L_2197_MONOMER, hdrC, hdrB, MHUN_RS09590, comE, MetaCyc_GH0L_258_MONOMER, MetaCyc_GH0L_1357_MONOMER, MetaCyc_GH0L_2007_MONOMER, MetaCyc_GH0L_2010_MONOMER, MetaCyc_GH0L_2026_MONOMER, MetaCyc_GH0L_2130_MONOMER, MetaCyc_GH0L_2003_MONOMER, MetaCyc_GH0L_2012_MONOMER, MetaCyc_GH0L_2134_MONOMER, cofG, MetaCyc_GH0L_1281_MONOMER, cofD, MetaCyc_GH0L_2477_MONOMER, cofC, MetaCyc_GH0L_1282_MONOMER, MHUN_RS04450, katG, MetaCyc_GH0L_960_MONOMER

Subsystem: Methane metabolism